GCF_027691005.1 (pascalaldo/bigg_models_data): Central Metabolism
Organism: an organism or community that the file does not name
6 reactions and 4 genes.
The model file names no subsystems; reactions are grouped by the subsystem or pathway that their identifiers have in BiGG, VMH, KEGG or MetaCyc, so a group may be only a fragment of its pathway.

- 3-Hydroxypropanal + H+ + Nicotinamide adenine dinucleotide - reduced <-> 1,3-Propanediol + Nicotinamide adenine dinucleotide in the cytosol. 1,3-propanediol dehydrogenase (EC 1.1.1.202), encoded by CLOINNGCF_027691005_18520.
- Butanoyl-CoA <-> Isobutyryl-CoA in the cytosol. Isobutyryl-CoA mutase (EC 5.4.99.13), no gene assigned.
- Myo-Inositol + Nicotinamide adenine dinucleotide -> 2-Inosose + H+ + Nicotinamide adenine dinucleotide - reduced in the cytosol. Inositol 2-dehydrogenase (EC 1.1.1.18), encoded by CLOINNGCF_027691005_14275.
- Acetoacetate + Succinyl-CoA <-> Acetoacetyl-CoA + Succinate in the cytosol. 3-oxoacid CoA-transferase (Succinyl-CoA: acetoacetate) (EC 2.8.3.5), no gene assigned.
- 2 H+ [periplasm] + Menaquinone 8 [cytosol] + Succinate [cytosol] -> Fumarate [cytosol] + 2 H+ [cytosol] + Menaquinol 8 [cytosol]. Fumarate reductase / succinate dehydrogenase (irreversible) (periplasmic, membrane potential dissipating), encoded by CLOINNGCF_027691005_06630.
- ATP + Phosphate + Pyruvate -> AMP + H+ + Phosphoenolpyruvate + Diphosphate in the cytosol. Pyruvate,phosphate dikinase. (EC 2.7.9.1), encoded by CLOINNGCF_027691005_10075.